EMBL GEMs Xanthomonas massiliensis SN8: PHAs Metabolism
Organism: Xanthomonas massiliensis SN8
10 reactions and 1 gene.
The model file names no subsystems; reactions are grouped by the subsystem or pathway that their identifiers have in BiGG, VMH, KEGG or MetaCyc, so a group may be only a fragment of its pathway.

1. 3 Hydroxyacyl ACPCoA Transacylase
   (R)-3-Hydroxydecanoyl-[acyl-carrier protein] + CoA ⇌ Acyl carrier protein + (R)-Hydroxydecanoyl-CoA  (cytosol)

2. 3 Hydroxyacyl ACPCoA Transacylase
   (R)-3-Hydroxydodecanoyl-[acyl-carrier protein] + CoA ⇌ Acyl carrier protein + (R)-3-Hydroxydodecanoyl-CoA  (cytosol)

3. 3 Hydroxyacyl ACPCoA Transacylase
   (R)-3-Hydroxytetradecanoyl-[acyl-carrier protein] + CoA ⇌ Acyl carrier protein + (R)-3-hydroxytetradecanoyl-coa  (cytosol)

4. 3 Hydroxyacyl ACPCoA Transacylase
   (R)-3-Hydroxyhexanoyl-[acyl-carrier protein] + CoA ⇌ Acyl carrier protein + (R)-Hydroxyhexanoyl-CoA  (cytosol)

5. 3 Hydroxyacyl ACPCoA Transacylase
   (R)-3-Hydroxyoctanoyl-[acyl-carrier protein] + CoA ⇌ Acyl carrier protein + (R)-Hydroxyoctanoyl-CoA  (cytosol)

6. 3R  3 Hydroxyacyl CoANADP oxidoreductase, EC 1.1.1.36
   3-Oxooctanoyl-CoA + H+ + NADPH ⇌ NADP+ + (R)-Hydroxyoctanoyl-CoA  (cytosol)
   Genes: WP_066097877.1

7. 3R  3 Hydroxyacyl CoANADP oxidoreductase, EC 1.1.1.36
   3-Oxohexanoyl-CoA + H+ + NADPH ⇌ NADP+ + (R)-Hydroxyhexanoyl-CoA  (cytosol)
   Genes: WP_066097877.1

8. 3R  3 Hydroxyacyl CoANADP oxidoreductase, EC 1.1.1.36
   3-Oxotetradecanoyl-CoA + H+ + NADPH ⇌ NADP+ + (R)-3-hydroxytetradecanoyl-coa  (cytosol)
   Genes: WP_066097877.1

9. R  Hydroxyacyl CoANADP oxidoreductase
   3-Oxododecanoyl-CoA + H+ + NADPH ⇌ NADP+ + (R)-3-Hydroxydodecanoyl-CoA  (cytosol)
   Genes: WP_066097877.1

10. 3R  3 Hydroxyacyl CoANADP oxidoreductase, EC 1.1.1.36
   3-Oxodecanoyl-CoA + H+ + NADPH ⇌ NADP+ + (R)-Hydroxydecanoyl-CoA  (cytosol)
   Genes: WP_066097877.1